Methylglyoxal Metabolism in Coprococcus eutactus ATCC 27759
Subsystem of EMBL GEMs Coprococcus eutactus ATCC 27759, a genome-scale metabolic model of Coprococcus eutactus ATCC 27759. It holds 5 reactions and 6 genes.
The model file names no subsystems; reactions are grouped by the subsystem or pathway that their identifiers have in BiGG, VMH, KEGG or MetaCyc, so a group may be only a fragment of its pathway.

1. Hydroxyacylglutathione hydrolase, EC 3.1.2.6
   H2O + (R)-S-Lactoylglutathione -> Reduced glutathione + H+ + D-Lactate  (cytosol)
   Genes: WP_004852521.1

2. Methylglyoxal synthase, EC 4.2.3.3
   Dihydroxyacetone phosphate -> Methylglyoxal + Phosphate  (cytosol)
   Genes: NQ536_RS03705 [WP_004849627_1] or NQ536_RS12470 [WP_004850638_1] or NQ536_RS06485 [WP_004850983_1] (can also be spontaneous)

3. Aldose reductase (methylglyoxal), EC 1.1.1.-
   H+ + Methylglyoxal + NADPH -> Acetol + NADP+  (cytosol)
   Genes: NQ536_RS13295 [WP_004852595_1]

4. D-Lactaldehyde:NAD+ 1-oxidoreductase, EC 1.1.1.79
   H+ + Methylglyoxal + NADH -> D-Lactaldehyde + NAD+  (cytosol)

5. Lacaldehyde reductase (R-propane-1,2-diol forming), EC 1.1.1.77
   H+ + D-Lactaldehyde + NADH <-> (R)-Propane-1,2-diol + NAD+  (cytosol)
   Genes: fucO [WP_004852530_1]

Genes: NQ536_RS13295, WP_004852521.1, fucO, NQ536_RS03705, NQ536_RS12470, NQ536_RS06485